Pyruvate metabolism in Cetobacterium somerae ATCC BAA 474
Subsystem of EMBL GEMs Cetobacterium somerae ATCC BAA 474, a genome-scale metabolic model of Cetobacterium somerae ATCC BAA 474. It holds 10 reactions and 10 genes.
The model file names no subsystems; reactions are grouped by the subsystem or pathway that their identifiers have in BiGG, VMH, KEGG or MetaCyc, so a group may be only a fragment of its pathway.

1. Acetate kinase (ACKr), EC 2.7.2.15
   Acetate + ATP <-> Acetyl phosphate + ADP  (cytosol)
   Genes: MKD34_RS02415

2. Phosphotransacetylase (PTAr), EC 2.3.1.8
   Acetyl-CoA + Phosphate <-> Acetyl phosphate + CoA  (cytosol)
   Genes: WP_040407388.1

3. D-Lactaldehyde NAD+ oxidoreductase (glutathione-formylating) (LALDO)
   Reduced glutathione + D-Lactaldehyde + NAD+ <-> H+ + (R)-S-Lactoylglutathione + NADH  (cytosol)

4. D-lactate dehydrogenase (LDH_D), EC 1.1.1.28
   D-Lactate + NAD+ <-> H+ + NADH + Pyruvate  (cytosol)
   Genes: WP_023050603.1

5. Pyruvate formate lyase (PFL), EC 2.3.1.54
   CoA + Pyruvate -> Acetyl-CoA + Formate  (cytosol)
   Genes: WP_023050968.1 or (WP_023050967.1 and WP_023050968.1)

6. Acetaldehyde dehydrogenase (acetylating) (ACALD), EC 1.2.1.10
   Acetaldehyde + CoA + NAD+ <-> Acetyl-CoA + H+ + NADH  (cytosol)
   Genes: WP_023050579.1 or WP_023051814.1

7. Acetaldehyde dehydrogenase (ADHEr)
   Acetyl-CoA + 2 H+ + 2 NADH -> CoA + Ethanol + 2 NAD+  (cytosol)
   Genes: WP_023051814.1

8. Alcohol dehydrogenase (ethanol) (ALCD2x), EC 1.1.1.71
   Ethanol + NAD+ <-> Acetaldehyde + H+ + NADH  (cytosol)
   Genes: WP_023050587.1 or WP_023051814.1 or WP_040407349.1

9. Pyruvate flavodoxin oxidoreductase (PFOR), EC 1.2.7.-, 1.2.7.1
   CoA + H+ + Pyruvate + Flavodoxin (oxidized) - obsolete -> Acetyl-CoA + CO2 + Flavodoxin (reduced) - obsolete  (cytosol)

10. Oxaloacetate decarboxylase (OAADC), EC 4.1.1.3
   H+ + Oxaloacetate -> CO2 + Pyruvate  (cytosol)
   Genes: WP_040406399.1